One subsystem of eciML1515-basic (HanhanXioyoge/ECOMAP), a genome-scale metabolic model of Escherichia coli str. K-12 substr. MG1655: 8 reactions and 10 genes.
The model file names no subsystems; reactions are grouped by the subsystem or pathway that their identifiers have in BiGG, VMH, KEGG or MetaCyc, so a group may be only a fragment of its pathway.

reaction | equation | compartment | EC | gene rule | PMID
Isocitrate lyase | Isocitrate + 0.0165007 prot_pool -> Glyoxylate + Succinate | cytosol | 4.1.3.1 | aceA [b4015] | -
Malate synthase | Acetyl-CoA + Glyoxylate + H2O + 0.348083 prot_pool -> CoA + H+ + L-Malate | cytosol | 2.3.3.9 | aceB [b4014] or glcB [b2976] | -
Malic enzyme (NAD) | L-Malate + NAD+ + 0.306365 prot_pool -> CO2 + NADH + Pyruvate | cytosol | 1.1.1.38, 1.1.1.39 | maeA [b1479] | -
Malic enzyme (NADP) | L-Malate + NADP+ + 0.343748 prot_pool -> CO2 + NADPH + Pyruvate | cytosol | 1.1.1.40 | maeB [b2463] | -
Inorganic diphosphatase | H2O + Diphosphate + 0.0140342 prot_pool -> H+ + 2 Phosphate | cytosol | 3.6.1.1 | umpG [b2744] or ppx [b2502] or ppa [b4226] | -
Inorganic triphosphatase | H2O + Inorganic triphosphate + 0.000945851 prot_pool -> H+ + Phosphate + Diphosphate | cytosol | 3.6.1.25 | ppx [b2502] or umpG [b2744] | -
Phosphoenolpyruvate carboxylase | CO2 + H2O + Phosphoenolpyruvate + 0.0509583 prot_pool -> H+ + Oxaloacetate + Phosphate | cytosol | 4.1.1.31 | ppc [b3956] | -
Phosphoenolpyruvate carboxykinase | ATP + Oxaloacetate + 24.7276 prot_pool -> ADP + CO2 + Phosphoenolpyruvate | cytosol | 4.1.1.49 | pck [b3403] | -

Genes: aceA, aceB, glcB, maeA, maeB, umpG, ppx, ppa, ppc, pck

Subsystem: Anaplerotic Reactions